Transport, extracellular in Acidaminococcus intestini
Subsystem of panAcidaminococcus_sp_D21 (opencobra/cobratoolbox), a genome-scale metabolic model of Acidaminococcus intestini. It holds 102 reactions and 76 genes.

1. 4-aminobenzoic acid transport via proton symport (4ABZt2)
   4-Aminobenzoate [extracellular space] + proton [extracellular space] => 4-Aminobenzoate [cytosol] + proton [cytosol]

2. Acetaldehyde Reversible Transport (ACALDt)
   Acetaldehyde [extracellular space] <=> Acetaldehyde [cytosol]

3. Acetate Reversible Transport via Proton Symport (ACt2r)
   Acetate [extracellular space] + proton [extracellular space] <=> Acetate [cytosol] + proton [cytosol]

4. Adenosylcobalamin transport via ABC system (ADOCBLabc)
   Adenosylcobalamin [extracellular space] + ATP [cytosol] + Water [cytosol] => Adenosylcobalamin [cytosol] + ADP [cytosol] + proton [cytosol] + hydrogenphosphate [cytosol]
   Genes: 563191.3.peg.962

5. L-alanyl-L-aspartate transport via ABC system (ALAASPabc)
   L-alanyl-L-aspartate [extracellular space] + ATP [cytosol] + Water [cytosol] => ADP [cytosol] + L-alanyl-L-aspartate [cytosol] + proton [cytosol] + hydrogenphosphate [cytosol]

6. L-alanyl-L-histidine transport via ABC system (ALAHISabc)
   L-alanyl-L-histidine [extracellular space] + ATP [cytosol] + Water [cytosol] => ADP [cytosol] + L-alanyl-L-histidine [cytosol] + proton [cytosol] + hydrogenphosphate [cytosol]

7. L-Alanine Reversible Transport via Proton Symport (ALAt2r)
   L-alanine [extracellular space] + proton [extracellular space] <=> L-alanine [cytosol] + proton [cytosol]

8. arbutin transport via PEP:Pyr PTS (ARBTpts)
   Arbutin [extracellular space] + Phosphoenolpyruvate [cytosol] => Arbutin 6-phosphate [cytosol] + Pyruvate [cytosol]
   Genes: 563191.3.peg.1241 and 563191.3.peg.1242 and 563191.3.peg.1619

9. L arginine transport in via proton symport (ARGt2)
   L-arginine [extracellular space] + proton [extracellular space] => L-arginine [cytosol] + proton [cytosol]

10. Y+Lat2 Utilized Transport (r1667)
   L-arginine [extracellular space] + Ornithine [cytosol] <=> L-arginine [cytosol] + Ornithine [extracellular space]
   Genes: 563191.3.peg.1323 or (563191.3.peg.1880 and 563191.3.peg.895 and 563191.3.peg.951)

11. arsenobetaine transport in via ABC system (ARSENBabc)
   Arsenobetaine [extracellular space] + ATP [cytosol] + Water [cytosol] => ADP [cytosol] + Arsenobetaine [cytosol] + proton [cytosol] + hydrogenphosphate [cytosol]
   Genes: 563191.3.peg.1267

12. arsenobetaine transport in via proton symport (ARSENBt2)
   Arsenobetaine [extracellular space] + proton [extracellular space] <=> Arsenobetaine [cytosol] + proton [cytosol]
   Genes: 563191.3.peg.1770

13. L-asparagine reversible transport via proton symport (ASNt2r)
   L-asparagine [extracellular space] + proton [extracellular space] <=> L-asparagine [cytosol] + proton [cytosol]

14. L-aspartate reversible transport via proton symport (ASPt2r)
   L-aspartate [extracellular space] + proton [extracellular space] <=> L-aspartate [cytosol] + proton [cytosol]

15. Biotin transport via ABC system (BTNabc)
   ATP [cytosol] + Biotin [extracellular space] + Water [cytosol] => ADP [cytosol] + Biotin [cytosol] + proton [cytosol] + hydrogenphosphate [cytosol]

16. butanesulfonate transport via ABC system (BUTSO3abc)
   ATP [cytosol] + butanesulfonate [extracellular space] + Water [cytosol] => ADP [cytosol] + butanesulfonate [cytosol] + proton [cytosol] + hydrogenphosphate [cytosol]
   Genes: 563191.3.peg.816 and 563191.3.peg.817 and 563191.3.peg.818

17. Butyrate Transport via Proton Symport, Reversible (BUTt2r)
   Butyrate [extracellular space] + proton [extracellular space] <=> Butyrate [cytosol] + proton [cytosol]

18. calcium transport via ABC system (CA2abc), EC 3.6.3, 3.6.3.8
   ATP [cytosol] + calcium(2+) [extracellular space] + Water [cytosol] => ADP [cytosol] + calcium(2+) [cytosol] + proton [cytosol] + hydrogenphosphate [cytosol]

19. Cob(1)alamin transport via ABC system (CBL1abc), EC 3.6.3.33
   ATP [cytosol] + Cob(I)alamin [extracellular space] + Water [cytosol] => ADP [cytosol] + Cob(I)alamin [cytosol] + proton [cytosol] + hydrogenphosphate [cytosol]
   Genes: 563191.3.peg.962

20. Cob(II)alamin transport via ABC system (CBL2abc)
   ATP [cytosol] + Cob(II)alamin [extracellular space] + Water [cytosol] => ADP [cytosol] + Cob(II)alamin [cytosol] + proton [cytosol] + hydrogenphosphate [cytosol]
   Genes: 563191.3.peg.962

21. cadmium transport out via ABC system (CD2abc1), EC 3.6.3.3, 3.6.3.46
   ATP [cytosol] + Cadmium [cytosol] + Water [cytosol] => ADP [cytosol] + Cadmium [extracellular space] + proton [cytosol] + hydrogenphosphate [cytosol]
   Genes: 563191.3.peg.1014 or 563191.3.peg.1798 or (563191.3.peg.1896 and 563191.3.peg.1991)

22. L-cysteinylglycine transport via ABC system (CGLYabc)
   ATP [cytosol] + L-cysteinylglycine [extracellular space] + Water [cytosol] => ADP [cytosol] + L-cysteinylglycine [cytosol] + proton [cytosol] + hydrogenphosphate [cytosol]

23. CO2 Transporter via Diffusion (CO2t)
   Carbon dioxide [extracellular space] <=> Carbon dioxide [cytosol]

24. chromate transport out via proton antiport (CRO4t3)
   chromate [cytosol] + proton [extracellular space] <=> chromate [extracellular space] + proton [cytosol]
   Genes: 563191.3.peg.1455 or 563191.3.peg.1469

25. Crotono-betaine ABC transport (CTBTabc)
   ATP [cytosol] + crotonobetaine [extracellular space] + Water [cytosol] => ADP [cytosol] + crotonobetaine [cytosol] + proton [cytosol] + hydrogenphosphate [cytosol]
   Genes: 563191.3.peg.1267

26. L-cysteine reversible transport via proton symport (CYSt2r)
   L-cysteine [extracellular space] + proton [extracellular space] <=> L-cysteine [cytosol] + proton [cytosol]

27. Cobalt transport via ABC system (Coabc)
   ATP [cytosol] + Co2+ [extracellular space] + Water [cytosol] => ADP [cytosol] + Co2+ [cytosol] + proton [cytosol] + hydrogenphosphate [cytosol]

28. dpcoa[c] transporter (DPCOAti)
   Dephospho-CoA [extracellular space] + 2 proton [extracellular space] => Dephospho-CoA [cytosol] + 2 proton [cytosol]

29. dtmp[c] transport in/out via proton symport (DTMPt)
   dTMP [extracellular space] + proton [extracellular space] <=> dTMP [cytosol] + proton [cytosol]

30. D-Lactate Transport via Proton Symport (D_LACt2)
   proton [extracellular space] + D-lactate [extracellular space] <=> proton [cytosol] + D-lactate [cytosol]

31. ethanesulfonate transport via ABC system (ETHSO3abc)
   ATP [cytosol] + ethanesulfonate [extracellular space] + Water [cytosol] => ADP [cytosol] + ethanesulfonate [cytosol] + proton [cytosol] + hydrogenphosphate [cytosol]
   Genes: 563191.3.peg.816 and 563191.3.peg.817 and 563191.3.peg.818

32. Ethanol Reversible Transport (ETOHt)
   Ethanol [extracellular space] <=> Ethanol [cytosol]

33. iron (II) transport via ABC system (FE2abc)
   ATP [cytosol] + Fe2+ [extracellular space] + Water [cytosol] => ADP [cytosol] + Fe2+ [cytosol] + proton [cytosol] + hydrogenphosphate [cytosol]
   Genes: 563191.3.peg.1016 or 563191.3.peg.413

34. iron (III) transport via ABC system (FE3abc), EC 3.6.3.30
   ATP [cytosol] + Fe3+ [extracellular space] + Water [cytosol] => ADP [cytosol] + Fe3+ [cytosol] + proton [cytosol] + hydrogenphosphate [cytosol]

35. formate transport in via proton symport (FORt2r)
   Formate [extracellular space] + proton [extracellular space] <=> Formate [cytosol] + proton [cytosol]

36. D-fructose transport via PEP:Pyr PTS (FRUpts)
   D-Fructose [extracellular space] + Phosphoenolpyruvate [cytosol] => D-Fructose 1-phosphate [cytosol] + Pyruvate [cytosol]
   Genes: 563191.3.peg.1241 and 563191.3.peg.1242 and 563191.3.peg.1790

37. fumarate reversible transport via symport (FUMt2r)
   Fumarate [extracellular space] + proton [extracellular space] <=> Fumarate [cytosol] + proton [cytosol]
   Genes: 563191.3.peg.1961

38. gbbtn[c] ABC transport (GBBTNabc)
   ATP [cytosol] + gamma-butyrobetaine [extracellular space] + Water [cytosol] => ADP [cytosol] + gamma-butyrobetaine [cytosol] + proton [cytosol] + hydrogenphosphate [cytosol]
   Genes: 563191.3.peg.1267

39. L-glutamine transport via ABC system (GLNabc), EC 3.6.3.21
   ATP [cytosol] + L-glutamine [extracellular space] + Water [cytosol] => ADP [cytosol] + L-glutamine [cytosol] + proton [cytosol] + hydrogenphosphate [cytosol]
   Genes: 563191.3.peg.1401 and 563191.3.peg.1403 and 563191.3.peg.1404 and 563191.3.peg.1405 and 563191.3.peg.1611

40. Glutarate transport via proton symport, reversible (GLUTARt2r)
   Glutarate [extracellular space] + proton [extracellular space] <=> Glutarate [cytosol] + proton [cytosol]

41. L-glutamate transport via proton symport, reversible (GLUt2r)
   L-glutamate [extracellular space] + proton [extracellular space] <=> L-glutamate [cytosol] + proton [cytosol]
   Genes: 563191.3.peg.1065 or (563191.3.peg.1423 and 563191.3.peg.1566) or 563191.3.peg.295

42. Glycine betaine transport via ABC system (GLYBabc)
   ATP [cytosol] + glycine betaine [extracellular space] + Water [cytosol] => ADP [cytosol] + glycine betaine [cytosol] + proton [cytosol] + hydrogenphosphate [cytosol]
   Genes: 563191.3.peg.1267 or 563191.3.peg.1267

43. Glycine betaine transport via proton symport, reversible (GLYBt2r)
   glycine betaine [extracellular space] + proton [extracellular space] <=> glycine betaine [cytosol] + proton [cytosol]
   Genes: 563191.3.peg.1770

44. glycine reversible transport via sodium symport (GLYt4r)
   Glycine [extracellular space] + Sodium [extracellular space] <=> Glycine [cytosol] + Sodium [cytosol]
   Genes: 563191.3.peg.1021

45. H2O Transport via Diffusion (H2Ot)
   Water [extracellular space] <=> Water [cytosol]

46. h2s transport (diffusion) (H2St)
   Hydrogen sulfide [extracellular space] <=> Hydrogen sulfide [cytosol]

47. hydrogen transport (H2td)
   Hydrogen [cytosol] <=> Hydrogen [extracellular space]

48. hexanesulfonate transport via ABC system (HEXSabc)
   ATP [cytosol] + Water [cytosol] + hexanesulfonate [extracellular space] => ADP [cytosol] + proton [cytosol] + hexanesulfonate [cytosol] + hydrogenphosphate [cytosol]
   Genes: 563191.3.peg.816 and 563191.3.peg.817 and 563191.3.peg.818

49. Mercury (Hg+2) ABC transporter (HG2abc)
   ATP [cytosol] + Water [cytosol] + Hg2+ [cytosol] => ADP [cytosol] + proton [cytosol] + Hg2+ [extracellular space] + hydrogenphosphate [cytosol]
   Genes: 563191.3.peg.1014 or 563191.3.peg.1798 or (563191.3.peg.1896 and 563191.3.peg.1991)

50. L-histidine reversible transport via proton symport (HISt2r)
   proton [extracellular space] + L-histidine [extracellular space] <=> proton [cytosol] + L-histidine [cytosol]

51. Hypoxanthine Transport (HYXNt)
   Hypoxanthine [extracellular space] <=> Hypoxanthine [cytosol]
   Genes: 563191.3.peg.405

52. L-isoleucine transport via ABC system (ILEabc)
   ATP [cytosol] + Water [cytosol] + L-isoleucine [extracellular space] => ADP [cytosol] + proton [cytosol] + L-isoleucine [cytosol] + hydrogenphosphate [cytosol]
   Genes: 563191.3.peg.1314 and 563191.3.peg.1315 and 563191.3.peg.1317 and 563191.3.peg.1318 and 563191.3.peg.1319 and 563191.3.peg.1320

53. L-isoleucine reversible transport via proton symport (ILEt2r)
   proton [extracellular space] + L-isoleucine [extracellular space] <=> proton [cytosol] + L-isoleucine [cytosol]
   Genes: 563191.3.peg.859

54. isethionate transport via ABC system (ISETACabc)
   ATP [cytosol] + Water [cytosol] + Isethionic acid [extracellular space] => ADP [cytosol] + proton [cytosol] + Isethionic acid [cytosol] + hydrogenphosphate [cytosol]
   Genes: 563191.3.peg.816 and 563191.3.peg.817 and 563191.3.peg.818

55. L-cysteate transport via ABC system (LCYSTabc)
   L-cysteate(1-) [extracellular space] + ATP [cytosol] + Water [cytosol] => L-cysteate(1-) [cytosol] + ADP [cytosol] + proton [cytosol] + hydrogenphosphate [cytosol]
   Genes: 563191.3.peg.816 and 563191.3.peg.817 and 563191.3.peg.818

56. L-leucine transport via ABC system (LEUabc)
   ATP [cytosol] + Water [cytosol] + L-leucine [extracellular space] => ADP [cytosol] + proton [cytosol] + L-leucine [cytosol] + hydrogenphosphate [cytosol]
   Genes: 563191.3.peg.1314 and 563191.3.peg.1315 and 563191.3.peg.1317 and 563191.3.peg.1318 and 563191.3.peg.1319 and 563191.3.peg.1320

57. L-leucine reversible transport via proton symport (LEUt2r)
   proton [extracellular space] + L-leucine [extracellular space] <=> proton [cytosol] + L-leucine [cytosol]
   Genes: 563191.3.peg.859

58. L-lysine transport out via proton antiport reversible (LYSt3r)
   proton [extracellular space] + L-lysine [cytosol] <=> proton [cytosol] + L-lysine [extracellular space]
   Genes: 563191.3.peg.579

59. D-methionine transport via ABC system (METDabc)
   ATP [cytosol] + Water [cytosol] + D-Methionine [extracellular space] => ADP [cytosol] + proton [cytosol] + D-Methionine [cytosol] + hydrogenphosphate [cytosol]
   Genes: 563191.3.peg.1807 and 563191.3.peg.285 and 563191.3.peg.304 and 563191.3.peg.542 and 563191.3.peg.982 and 563191.3.peg.983

60. L-methionine S-oxide transport via ABC system (METSOX1abc)
   ATP [cytosol] + Water [cytosol] + L-Methionine Sulfoxide [extracellular space] => ADP [cytosol] + proton [cytosol] + L-Methionine Sulfoxide [cytosol] + hydrogenphosphate [cytosol]
   Genes: 563191.3.peg.1807 and 563191.3.peg.285 and 563191.3.peg.304 and 563191.3.peg.542 and 563191.3.peg.982 and 563191.3.peg.983

61. L-methionine R-oxide transport via ABC system (METSOX2abc)
   ATP [cytosol] + Water [cytosol] + L-methionine-R-sulfoxide [extracellular space] => ADP [cytosol] + proton [cytosol] + L-methionine-R-sulfoxide [cytosol] + hydrogenphosphate [cytosol]
   Genes: 563191.3.peg.1807 and 563191.3.peg.285 and 563191.3.peg.304 and 563191.3.peg.542 and 563191.3.peg.982 and 563191.3.peg.983

62. L-methionine transport via ABC system (METabc)
   ATP [cytosol] + Water [cytosol] + L-methionine [extracellular space] => ADP [cytosol] + proton [cytosol] + L-methionine [cytosol] + hydrogenphosphate [cytosol]
   Genes: 563191.3.peg.1807 and 563191.3.peg.285 and 563191.3.peg.304 and 563191.3.peg.542 and 563191.3.peg.982 and 563191.3.peg.983

63. manganese transport in via proton symport (MNt2)
   proton [extracellular space] + Mn2+ [extracellular space] => proton [cytosol] + Mn2+ [cytosol]
   Genes: 563191.3.peg.900

64. MOPS transport via ABC system (MOPSabc)
   ATP [cytosol] + Water [cytosol] + 3-(n-Morpholino)Propanesulfonic Acid [extracellular space] => ADP [cytosol] + proton [cytosol] + 3-(n-Morpholino)Propanesulfonic Acid [cytosol] + hydrogenphosphate [cytosol]
   Genes: 563191.3.peg.816 and 563191.3.peg.817 and 563191.3.peg.818

65. methanesulfonate transport via ABC system (periplasm) (MSO3abc)
   ATP [cytosol] + Water [cytosol] + methanesulfonate [extracellular space] => ADP [cytosol] + proton [cytosol] + methanesulfonate [cytosol] + hydrogenphosphate [cytosol]
   Genes: 563191.3.peg.816 and 563191.3.peg.817 and 563191.3.peg.818

66. Nicotinic acid transport by proton symport reversible (NACt2r)
   proton [cytosol] + Nicotinate [cytosol] <=> proton [extracellular space] + Nicotinate [extracellular space]

67. Sodium Proton Antiporter (H:Na Is 1:1) (NAt3_1)
   proton [extracellular space] + Sodium [cytosol] <=> proton [cytosol] + Sodium [extracellular space]
   Genes: (563191.3.peg.360 and 563191.3.peg.454) or 563191.3.peg.454

68. Transport of Ammonium ion (NH4tb)
   Ammonium [extracellular space] <=> Ammonium [cytosol]

69. NMN transport via NMN glycohydrolase (NMNt7), EC 3.2.2.14
   Water [cytosol] + NMN [extracellular space] => proton [cytosol] + Nicotinamide [cytosol] + alpha-D-Ribose 5-phosphate [cytosol]

70. O2 Transport (Diffusion) (O2t)
   O2 [extracellular space] <=> O2 [cytosol]

71. Lead (Pb+2) ABC transporter (PBt)
   ATP [cytosol] + Water [cytosol] + Lead [cytosol] => ADP [cytosol] + proton [cytosol] + Lead [extracellular space] + hydrogenphosphate [cytosol]
   Genes: 563191.3.peg.1014 or 563191.3.peg.1798 or (563191.3.peg.1896 and 563191.3.peg.1991)

72. phosphate transport via ABC system (PIabc), EC 3.6.3.27
   ATP [cytosol] + Water [cytosol] + hydrogenphosphate [extracellular space] => ADP [cytosol] + proton [cytosol] + 2 hydrogenphosphate [cytosol]
   Genes: 563191.3.peg.1733 and 563191.3.peg.1734 and 563191.3.peg.1735 and 563191.3.peg.1736

73. PIt7ir
   3 Sodium [extracellular space] + hydrogenphosphate [extracellular space] => 3 Sodium [cytosol] + hydrogenphosphate [cytosol]
   Genes: 563191.3.peg.661

74. Pantothenate transport via ECF transporter (PNTOabc)
   ATP [cytosol] + Water [cytosol] + (R)-Pantothenate [extracellular space] => ADP [cytosol] + proton [cytosol] + hydrogenphosphate [cytosol] + (R)-Pantothenate [cytosol]

75. proline transporter (PROt4r)
   Sodium [extracellular space] + L-proline [extracellular space] <=> Sodium [cytosol] + L-proline [cytosol]
   Genes: 563191.3.peg.1683

76. Putrescine-ABC transport (PTRCabc), EC 3.6.3.31
   ATP [cytosol] + Water [cytosol] + Putrescine [extracellular space] => ADP [cytosol] + proton [cytosol] + hydrogenphosphate [cytosol] + Putrescine [cytosol]
   Genes: 563191.3.peg.1890 and 563191.3.peg.1891 and 563191.3.peg.1892 and 563191.3.peg.1893 and 563191.3.peg.581

77. Transport of Pyridoxal (PYDXtr)
   Pyridoxal [extracellular space] <=> Pyridoxal [cytosol]

78. riboflavin transport in via proton symport reversible (RIBFLVt2r)
   proton [extracellular space] + Riboflavin [extracellular space] <=> proton [cytosol] + Riboflavin [cytosol]

79. salicin transport via PEP:Pyr PTS (SALCpts)
   Phosphoenolpyruvate [cytosol] + Salicin [extracellular space] => Pyruvate [cytosol] + Salicin 6-phosphate [cytosol]
   Genes: 563191.3.peg.1241 and 563191.3.peg.1242 and 563191.3.peg.1619

80. L-serine reversible transport via proton symport (SERt2r)
   proton [extracellular space] + L-serine [extracellular space] <=> proton [cytosol] + L-serine [cytosol]

81. sulfate transport in via proton symport (SO4t2)
   proton [extracellular space] + sulfate [extracellular space] <=> proton [cytosol] + sulfate [cytosol]

82. spermidine transport via ABC system (SPMDabc), EC 3.6.3.31
   ATP [cytosol] + Water [cytosol] + Spermidine [extracellular space] => ADP [cytosol] + proton [cytosol] + hydrogenphosphate [cytosol] + Spermidine [cytosol]
   Genes: 563191.3.peg.1890 and 563191.3.peg.1891 and 563191.3.peg.1892 and 563191.3.peg.1893 and 563191.3.peg.581

83. succinate transport via proton symport (SUCCt2r)
   proton [extracellular space] + Succinate [extracellular space] <=> proton [cytosol] + Succinate [cytosol]

84. sulfoacetate transport via ABC system (SULFACabc)
   ATP [cytosol] + Water [cytosol] + sulfoacetate [extracellular space] => ADP [cytosol] + proton [cytosol] + hydrogenphosphate [cytosol] + sulfoacetate [cytosol]
   Genes: 563191.3.peg.816 and 563191.3.peg.817 and 563191.3.peg.818

85. taurine transport via ABC system (TAURabc), EC 3.6.3.36
   ATP [cytosol] + Water [cytosol] + Taurine [extracellular space] => ADP [cytosol] + proton [cytosol] + hydrogenphosphate [cytosol] + Taurine [cytosol]
   Genes: 563191.3.peg.816 and 563191.3.peg.817 and 563191.3.peg.818

86. Thymidine Transport in via Proton Symport Reversible (THMDt2r)
   proton [extracellular space] + Thymidine [extracellular space] <=> proton [cytosol] + Thymidine [cytosol]

87. L-tryptophan reversible transport via proton symport (TRPt2r)
   proton [extracellular space] + L-tryptophan [extracellular space] <=> proton [cytosol] + L-tryptophan [cytosol]

88. uracil transport in via proton symport (URAt2)
   proton [extracellular space] + uracil [extracellular space] => proton [cytosol] + uracil [cytosol]
   Genes: 563191.3.peg.2002

89. Urea Transport via Facilitate Diffusion (UREAt)
   Urea [extracellular space] <=> Urea [cytosol]

90. L-valine transport via ABC system (VALabc)
   ATP [cytosol] + Water [cytosol] + L-valine [extracellular space] => ADP [cytosol] + proton [cytosol] + hydrogenphosphate [cytosol] + L-valine [cytosol]
   Genes: 563191.3.peg.1314 and 563191.3.peg.1315 and 563191.3.peg.1317 and 563191.3.peg.1318 and 563191.3.peg.1319 and 563191.3.peg.1320

91. L-valine reversible transport via proton symport (VALt2r)
   proton [extracellular space] + L-valine [extracellular space] <=> proton [cytosol] + L-valine [cytosol]
   Genes: 563191.3.peg.859

92. xanthine transport in via proton symport (XANt2r)
   proton [extracellular space] + Xanthine [extracellular space] <=> proton [cytosol] + Xanthine [cytosol]
   Genes: 563191.3.peg.523

93. zinc transport via ABC system (ZNabc), EC 3.6.3.5
   ATP [cytosol] + Water [cytosol] + Zinc [extracellular space] => ADP [cytosol] + proton [cytosol] + hydrogenphosphate [cytosol] + Zinc [cytosol]
   Genes: 563191.3.peg.1304 and 563191.3.peg.1305 and 563191.3.peg.1306

94. Active Transport (r1088)
   Citrate [extracellular space] + proton [extracellular space] <=> Citrate [cytosol] + proton [cytosol]
   Genes: 563191.3.peg.1031 or 563191.3.peg.1310

95. Major Facilitator (Mfs) Tcdb:2.A.18.6.3 (r1144)
   L-glutamate [extracellular space] + Sodium [extracellular space] => L-glutamate [cytosol] + Sodium [cytosol]

96. Major Facilitator(MFS) TCDB:2.A.1.14.6 (r2137)
   Chloride [extracellular space] <=> Chloride [cytosol]

97. Copper transport via ABC system (Cuabc), EC 3.6.3.4
   ATP [cytosol] + Cu2+ [extracellular space] + Water [cytosol] => ADP [cytosol] + Cu2+ [cytosol] + proton [cytosol] + hydrogenphosphate [cytosol]
   Genes: 563191.3.peg.1014 or 563191.3.peg.1798 or (563191.3.peg.1896 and 563191.3.peg.1991)

98. Copper export via ATPase (Cut1), EC 3.6.3, 3.6.3.4
   ATP [cytosol] + Cu2+ [cytosol] + Water [cytosol] => ADP [cytosol] + Cu2+ [extracellular space] + proton [cytosol] + hydrogenphosphate [cytosol]
   Genes: 563191.3.peg.1014 or 563191.3.peg.1798 or (563191.3.peg.1896 and 563191.3.peg.1991)

99. potassium transport via uniport reversible (facilitated diffusion) (Kt1r)
   potassium [extracellular space] <=> potassium [cytosol]
   Genes: 563191.3.peg.670

100. potassium proton antiporter irreversible (Kt3)
   proton [extracellular space] + potassium [cytosol] => proton [cytosol] + potassium [extracellular space]
   Genes: (563191.3.peg.1540 and 563191.3.peg.1541) or (563191.3.peg.338 and 563191.3.peg.339)

101. magnesium transport via ABC system (MG2abc), EC 3.6.3.2
   ATP [cytosol] + Water [cytosol] + magnesium [extracellular space] => ADP [cytosol] + proton [cytosol] + magnesium [cytosol] + hydrogenphosphate [cytosol]

102. magnesium transport in/out via permease (no H+) (MGt5)
   magnesium [cytosol] <=> magnesium [extracellular space]
   Genes: 563191.3.peg.1800 or 563191.3.peg.912